A KEGG organism pathway
Organism: Photorhabdus laumondii subsp. laumondii DSPV002N (Prokaryotes > Bacteria > Enterobacteria > Photorhabdus)
Genes are placed on KEGG's reference pathway by orthology. The organism may not use every step.
Only part of this genome's gene assignments is listed here.

## Reactions
* 3-[(3aS,4S,5R,7aS)-5-Hydroxy-7a-methyl-1-oxooctahydro-1H-inden-4-yl]-3-oxopropanoyl-CoA => Acetyl-CoA + (3aS,4S,5R,7aS)-5-Hydroxy-7a-methyl-1-oxooctahydro-1H-indene-4-carboxyl-CoA. 3-[(3aS,4S,5R,7aS)-5-Hydroxy-7a-methyl-1-oxooctahydro-1H-inden-4-yl]-3-oxopropanoyl-CoA + CoA <=> (3aS,4S,5R,7aS)-5-Hydroxy-7a-methyl-1-oxooctahydro-1H-indene-4-carboxyl-CoA + Acetyl-CoA (R13479, EC 2.3.1.16). Catalysed by acetyl-CoA acyltransferase: A4R40_15985, fadA (A4R40_21840).
* 9-Carboxy-6-methyl-3,7-dioxononanoyl-CoA => Acetyl-CoA + 7-Carboxy-4-methyl-5-oxoheptanoyl-CoA. 9-Carboxy-6-methyl-3,7-dioxononanoyl-CoA + CoA <=> 7-Carboxy-4-methyl-5-oxoheptanoyl-CoA + Acetyl-CoA (R13483, EC 2.3.1.16). Catalysed by acetyl-CoA acyltransferase: A4R40_15985, fadA.
* 2-Hydroxy-cis-hex-2,4-dienoate => 4-Hydroxy-2-oxohexanoic acid. 2-Hydroxy-cis-hex-2,4-dienoate + H2O <=> 4-Hydroxy-2-oxohexanoic acid (R05864, EC 4.2.1.132). Catalysed by 2-oxopent-4-enoate/cis-2-oxohex-4-enoate hydratase: A4R40_11035.
* 3,24-Dioxocholest-4-en-26-oyl-CoA => Propanoyl-CoA + 3-Oxochol-4-en-24-oyl-CoA. 3,24-Dioxocholest-4-en-26-oyl-CoA + CoA <=> 3-Oxochol-4-en-24-oyl-CoA + Propanoyl-CoA (R13467, EC 2.3.1.16). Catalysed by acetyl-CoA acyltransferase: A4R40_15985, fadA.
* 3,22-Dioxochol-4-en-24-oyl-CoA => Acetyl-CoA + 3-Oxopregnene-20-carboxyl-CoA. 3,22-Dioxochol-4-en-24-oyl-CoA + CoA <=> 3-Oxopregnene-20-carboxyl-CoA + Acetyl-CoA (R13471, EC 2.3.1.16). Catalysed by acetyl-CoA acyltransferase: A4R40_15985, fadA.

This pathway is Steroid degradation - Photorhabdus laumondii subsp. laumondii DSPV002N.
KEGG pathway plum00984
Class: Metabolism > Xenobiotics biodegradation and metabolism
